One subsystem of 645463.3.PATRIC.KEGGprot.bhi (csbl/cdifficile_diet_interactions), a genome-scale metabolic model of an organism or community that the file does not name: 8 reactions and 27 genes.
The model file names no subsystems; reactions are grouped by the subsystem or pathway that their identifiers have in BiGG, VMH, KEGG or MetaCyc, so a group may be only a fragment of its pathway.
The model names genes by KEGG entries, such as cdc:CD196_2537. These are probably homologs, not this organism's own genes.

1. Selenocystathionine L-homocysteine-lyase (deaminating), EC 4.4.1.8
   Selenocystathionine + H2O <=> Selenohomocysteine + NH3 + Pyruvate  (cytosol)
   Genes: cdc:CD196_2537 or cdc:CD196_2575 or cdc:CD196_3217 or fpe:Ferpe_0257 or cdc:CD196_2817 or cdc:CD196_2330 or cdc:CD196_1806

2. 5-methyltetrahydropteroyltri-L-glutamate:L-selenohomocysteine Se-methyltransferase, EC 2.1.1.13, 2.1.1.14
   5-Methyltetrahydropteroyltri-L-glutamate + Selenohomocysteine <=> Tetrahydropteroyltri-L-glutamate + Selenomethionine  (cytosol)
   Genes: eel:EUBELI_01383 or cdc:CD196_3388

3. Selenomethionine methanethiol-lyase (deaminating), EC 4.4.1.1, 4.4.1.11
   Selenomethionine + H2O <=> Methaneselenol + NH3 + 2-Oxobutyrate  (cytosol)
   Genes: cdc:CD196_3369 or cbi:CLJ_B0032 or cdf:CD630_35770

4. methaneselenol:NADP+ oxidoreductase, EC 1.8.1.9
   Methylselenic acid + 2 NADPH + 3 H+ <=> 2 H2O + 2 NADP + Methaneselenol  (cytosol)
   Genes: mcht:MCHIJ_41150 or chy:CHY_0560 or cdf:CD630_21170 or pdc:CDIF630_01876 or cdf:CD630_23560 or mkr:MKOR_10210

5. ATP:selenate adenylyltransferase, EC 2.7.7.4
   Selenate + ATP <=> PPi + Adenylylselenate  (cytosol)
   Genes: dvn:HQ394_03370 or age:AA314_06455 or cace:CACET_c13400 or ebi:EbC_35320 or azz:DEW08_13305 or siw:GH266_22410

6. Hydrogen selenide:NADP+ oxidoreductase, EC 1.8.1.-, 1.8.1.9
   Selenite + 3 NADPH + 4 H+ <=> Selenide + 3 H2O + 3 NADP  (cytosol)
   Genes: mcht:MCHIJ_41150 or chy:CHY_0560 or cdf:CD630_21170 or pdc:CDIF630_01876 or cdf:CD630_23560 or mkr:MKOR_10210

7. Selenide,Water Dikinase, EC 2.7.9.3
   H2O + ATP + Selenide <=> Phosphate + AMP + H+ + Selenophosphate  (cytosol)
   Genes: cdc:CD196_2341

8. Selenocysteine synthase, EC 2.9.1.1
   Selenophosphate + L-Seryl-tRNA(Sec) <=> L-Selenocysteinyl-tRNA(Sec) + Phosphate + 2 H+  (cytosol)
   Genes: cdc:CD196_2340 or cdc:CD196_3455

Subsystem: Selenocompound metabolism